One subsystem of AGORA2 Escherichia coli DEC12B, a genome-scale metabolic model of Escherichia coli DEC12B, version 2.01: 23 reactions and 21 genes.

1. S-Adenosyl-L-methionine:zymosterol C-methyltransferase
   S-Adenosyl-L-methionine + zymosterol ⇌ S-Adenosyl-L-homocysteine + Fecosterol + H+  (cytosol)
   Genes: WP_000816232.1 or BD23_RS08355

2. S-Adenosyl-L-methionine: Cycloartenol Methyltransferase
   S-Adenosyl-L-methionine + Cycloartenol ⇌ 24-Methylenecycloartanol + S-Adenosyl-L-homocysteine + H+  (cytosol)
   Genes: WP_000816232.1 or BD23_RS08355

3. S-Adenosyl-L-methionine:cytochrome-c-L-lysine N6-methyltransferase
   Protein N6,N6-dimethyl-L-lysine + S-Adenosyl-L-methionine ⇌ Protein N6,N6,N6-trimethyl-L-lysine + S-Adenosyl-L-homocysteine  (cytosol)
   Genes: BD23_RS11690

4. S-Adenosyl-L-methionine:calmodulin-L-lysine N6-methyltransferase
   S-Adenosyl-L-methionine + Calmodulin L-lysine ⇌ S-Adenosyl-L-homocysteine + Calmodulin N6-methyl-L-lysine + H+  (cytosol)
   Genes: BD23_RS11690

5. S-adenosyl-L-methionine:16-methoxy-2,3-dihydro-3-hydroxytabersonine N-methyltransferase
   16-Methoxy-2,3-dihydro-3-hydroxytabersonine + S-Adenosyl-L-methionine ⇌ S-Adenosyl-L-homocysteine + Deacetoxyvindoline + H+  (cytosol)
   Genes: BD23_RS24090 or WP_000805455.1

6. S-Adenosyl-L-methionine:5,7,4-trihydroxyflavone 4-O-methyltransferase
   S-Adenosyl-L-methionine + Apigenin ⇌ Acacetin + S-Adenosyl-L-homocysteine + H+  (cytosol)
   Genes: WP_000098911.1 or BD23_RS15605

7. hydroxycinnamoyl-CoA:anthocyanidin 3,5-diglucoside 5-O-glucoside-6-O-hydroxycinnamoyltransferase
   Caffeoyl-CoA + Pelargonidin 3,5-di-beta-D-glucoside ⇌ CoA + H+ + Pelargonidin 3-glucoside 5-caffeoylglucoside  (cytosol)
   Genes: BD23_RS03765

8. hydroxycinnamoyl-CoA:anthocyanidin 3,5-diglucoside 5-O-glucoside-6-O-hydroxycinnamoyltransferase
   Caffeoyl-CoA + Delphinidin 3,5-diglucoside ⇌ CoA + Delphinidin 3-glucoside 5-caffoyl-glucoside + H+  (cytosol)
   Genes: BD23_RS03765

9. hydroxycinnamoyl-CoA:anthocyanidin 3,5-diglucoside 5-O-glucoside-6-O-hydroxycinnamoyltransferase
   4-coumaroyl-CoA(4-) + Pelargonidin 3,5-di-beta-D-glucoside ⇌ Pelargonidin 3-O-beta-D-glucoside 5-O-(6-coumaroyl-beta-D-glucoside) + CoA  (cytosol)
   Genes: BD23_RS03765

10. hydroxycinnamoyl-CoA:anthocyanidin 3,5-diglucoside 5-O-glucoside-6-O-hydroxycinnamoyltransferase
   4-coumaroyl-CoA(4-) + Delphinidin 3,5-diglucoside ⇌ Delphinidin 3-O-beta-D-glucoside 5-O-(6-coumaroyl-beta-D-glucoside) + CoA  (cytosol)
   Genes: BD23_RS03765

11. hydroxycinnamoyl-CoA:anthocyanidin 3,5-diglucoside 5-O-glucoside-6-O-hydroxycinnamoyltransferase
   Caffeoyl-CoA + Cyanin ⇌ Cyanidin 3-glucoside 5-caffeoylglucoside + CoA + H+  (cytosol)
   Genes: BD23_RS03765

12. hydroxycinnamoyl-CoA:anthocyanidin 3,5-diglucoside 5-O-glucoside-6-O-hydroxycinnamoyltransferase
   4-coumaroyl-CoA(4-) + Cyanin ⇌ Cyanidin 3-O-beta-D-glucoside 5-O-(6-coumaroyl-beta-D-glucoside) + CoA  (cytosol)
   Genes: BD23_RS03765

13. Kievitone-hydrate hydro-lyase
   Kievitone hydrate ⇌ H2O + Kievitone  (cytosol)
   Genes: BD23_RS17610

14. 4-Methylumbelliferyl-acetate acylhydrolase
   4-Methylumbelliferyl acetate + H2O ⇌ Acetate + H+ + Hymecromone  (cytosol)
   Genes: WP_000801832.1 or BD23_RS22395

15. Malonyl-CoA:anthranilate N-malonyltransferase
   anthranilate + Malonyl-CoA ⇌ CoA + N-Malonylanthranilate  (cytosol)
   Genes: WP_001186650.1 or BD23_RS23945

16. (R)-mandelate:NAD+ 2-oxidoreductase
   NAD+ + (R)-Mandelate ⇌ Benzoylformate + H+ + NADH  (cytosol)
   Genes: BD23_RS05165 or WP_000799956.1 or WP_001289165.1

17. quercetin:oxygen 2,3-oxidoreductase (decyclizing)
   O2 + Quercetin ⇌ 2-Protocatechoylphloroglucinolcarboxylate + carbon monoxide  (cytosol)
   Genes: WP_000639811.1

18. (R)-(+)-Citronellal:NAD+ Oxidoreductase
   H2O + NAD+ + (R)-(+)-Citronellal ⇌ Citronellate + 2 H+ + NADH  (cytosol)
   Genes: WP_000799956.1 or BD23_RS05165 or WP_001289165.1

19. (S)-(-)-Citronellal:NAD+ Oxidoreductase
   H2O + NAD+ + (S)-3,7-Dimethyloct-6-enal ⇌ Citronellate + 2 H+ + NADH  (cytosol)
   Genes: BD23_RS05165 or WP_000799956.1 or WP_001289165.1

20. thiomorpholine-3-carboxylate:NADP+ 5,6-oxidoreductase
   NADP+ + Thiomorpholine 3-carboxylate ⇌ 3,4-Dehydrothiomorpholine-3-carboxylate + H+ + NADPH  (cytosol)
   Genes: WP_001028095.1 or BD23_RS19515

21. thiomorpholine-3-carboxylate:NAD+ 5,6-oxidoreductase
   NAD+ + Thiomorpholine 3-carboxylate ⇌ 3,4-Dehydrothiomorpholine-3-carboxylate + H+ + NADH  (cytosol)
   Genes: WP_001028095.1 or BD23_RS19515

22. violaxanthin-neoxanthin isomerase (epoxide-opening)
   Violaxanthin ⇌ Neoxanthin  (cytosol)
   Genes: BD23_RS24740 or BD23_RS20930

23. violaxanthin-neoxanthin isomerase (epoxide-opening)
   9-cis-Neoxanthin ⇌ 9-cis-Violaxanthin  (cytosol)
   Genes: BD23_RS24740 or BD23_RS20930

Genes: WP_000816232.1, BD23_RS08355, BD23_RS11690, BD23_RS03765, BD23_RS17610, WP_000801832.1, BD23_RS22395, WP_001186650.1, BD23_RS23945, BD23_RS24090, WP_000805455.1, BD23_RS05165, WP_000799956.1, WP_001289165.1, WP_000639811.1, WP_000098911.1, BD23_RS15605, WP_001028095.1, BD23_RS19515, BD23_RS24740, BD23_RS20930

Subsystem: Flavonoid, isoflavonoid, and polyphenol metabolism